Pyruvate metabolism in Escherichia coli O104 H4 str LB226692
Subsystem of AGORA2 Escherichia coli O104 H4 str LB226692, a genome-scale metabolic model of Escherichia coli O104 H4 str LB226692, version 2.01. It holds 25 reactions and 41 genes.

1. aldehyde dehydrogenase (aminoacetaldehyde, nad[c]) (AACGLYDH), EC 1.2.1.3
   Aminoacetaldehyde + H2O + NAD+ <-> Glycine + 2 H+ + NADH  (cytosol)
   Genes: Escherichia_coli_O104_H4_str_LB226692__.RAST.CDS.1550 or Escherichia_coli_O104_H4_str_LB226692__.RAST.CDS.1546

2. acetaldehyde dehydrogenase (acetylating) (ACALD), EC 1.2.1.10
   Acetaldehyde + CoA + NAD+ <-> Acetyl-CoA + H+ + NADH  (cytosol)
   Genes: Escherichia_coli_O104_H4_str_LB226692__.RAST.CDS.2945 or Escherichia_coli_O104_H4_str_LB226692__.RAST.CDS.4442

3. Acetyl-CoA:carbon-dioxide ligase (ADP-forming) (ACCOACL), EC 6.4.1.2
   Acetyl-CoA + Carboxybiotin-carboxyl-carrier protein -> Holocarboxylase (biotin covalent bound to Lys residue of apoC) + Malonyl-CoA  (cytosol)
   Genes: Escherichia_coli_O104_H4_str_LB226692__.RAST.CDS.3098 and Escherichia_coli_O104_H4_str_LB226692__.RAST.CDS.462

4. Pyruvate-flavodoxin oxidoreductase (EC 1.2.7.-) (POR4), EC 1.2.7.1
   Acetyl-CoA + CO2 + Reduced ferredoxin <-> CoA + Oxidized ferredoxin + H+ + Pyruvate  (cytosol)
   Genes: Escherichia_coli_O104_H4_str_LB226692__.RAST.CDS.4265

5. D-Lactate Dehydrogenase (LDH_D), EC 1.1.1.28
   D-lactate + NAD+ <-> H+ + NADH + Pyruvate  (cytosol)
   Genes: Escherichia_coli_O104_H4_str_LB226692__.RAST.CDS.4261 or Escherichia_coli_O104_H4_str_LB226692__.RAST.CDS.3277

6. pyruvate formate lyase (PFL), EC 2.3.1.54
   CoA + Pyruvate -> Acetyl-CoA + Formate  (cytosol)
   Genes: (Escherichia_coli_O104_H4_str_LB226692__.RAST.CDS.2152 or Escherichia_coli_O104_H4_str_LB226692__.RAST.CDS.5040 or Escherichia_coli_O104_H4_str_LB226692__.RAST.CDS.1186 or Escherichia_coli_O104_H4_str_LB226692__.RAST.CDS.4958) or (Escherichia_coli_O104_H4_str_LB226692__.RAST.CDS.4959 or Escherichia_coli_O104_H4_str_LB226692__.RAST.CDS.5039 or Escherichia_coli_O104_H4_str_LB226692__.RAST.CDS.1185)

7. phosphotransacetylase (PTAr), EC 2.3.1.8
   Acetyl-CoA + phosphate <-> Acetyl phosphate + CoA  (cytosol)
   Genes: Escherichia_coli_O104_H4_str_LB226692__.RAST.CDS.3117

8. acetate kinase (ACKr), EC 2.7.2.1
   Acetate + ATP <-> Acetyl phosphate + ADP  (cytosol)
   Genes: Escherichia_coli_O104_H4_str_LB226692__.RAST.CDS.3118 or Escherichia_coli_O104_H4_str_LB226692__.RAST.CDS.2151

9. acylphosphatase (2) (ACYP_2), EC 3.6.1.7
   Acetyl phosphate + H2O -> Acetate + H+ + phosphate  (cytosol)
   Genes: Escherichia_coli_O104_H4_str_LB226692__.RAST.CDS.4889

10. Formate-hydrogen lyase (FHL), EC 1.2.1.2, 1.12.1.2
   Formate + H+ -> CO2 + Hydrogen  (cytosol)

11. pyruvate oxidase (POX), EC 1.2.2.2
   H2O + Pyruvate + Ubiquinone-8 -> Acetate + CO2 + Ubiquinol-8  (cytosol)
   Genes: Escherichia_coli_O104_H4_str_LB226692__.RAST.CDS.4991

12. 2-Oxogluterate synthase (AKGS), EC 1.2.4.2, 1.8.1.4, 2.3.1.61
   CO2 + NADH + Succinyl-CoA -> 2-Oxoglutarate + CoA + NAD+  (cytosol)
   Genes: Escherichia_coli_O104_H4_str_LB226692__.RAST.CDS.5200 or Escherichia_coli_O104_H4_str_LB226692__.RAST.CDS.5199

13. alcohol dehydrogenase (glycerol) (ALCD19), EC 1.1.1.1
   D-Glyceraldehyde + H+ + NADH <-> Glycerol + NAD+  (cytosol)
   Genes: Escherichia_coli_O104_H4_str_LB226692__.RAST.CDS.774 or Escherichia_coli_O104_H4_str_LB226692__.RAST.CDS.775 or Escherichia_coli_O104_H4_str_LB226692__.RAST.CDS.813 or Escherichia_coli_O104_H4_str_LB226692__.RAST.CDS.1635 or Escherichia_coli_O104_H4_str_LB226692__.RAST.CDS.4165 or Escherichia_coli_O104_H4_str_LB226692__.RAST.CDS.4442 or Escherichia_coli_O104_H4_str_LB226692__.RAST.CDS.1269 or Escherichia_coli_O104_H4_str_LB226692__.RAST.CDS.295

14. Lactaldehyde Dehydrogenase (LCADi), EC 1.2.1.22
   H2O + (S)-lactaldehyde + NAD+ -> 2 H+ + L-lactate + NADH  (cytosol)
   Genes: Escherichia_coli_O104_H4_str_LB226692__.RAST.CDS.1636 or Escherichia_coli_O104_H4_str_LB226692__.RAST.CDS.4230

15. L-Lactate dehydrogenase, irreversible (L_LACD)
   2 Ferricytochrome c + L-lactate -> 2 Ferrocytochrome C + 2 H+ + Pyruvate  (cytosol)
   Genes: Escherichia_coli_O104_H4_str_LB226692__.RAST.CDS.1613

16. L-Lactate dehydrogenase (ubiquinone) (L_LACD2), EC 1.1.2.3
   L-lactate + Ubiquinone-8 -> Pyruvate + Ubiquinol-8  (cytosol)
   Genes: Escherichia_coli_O104_H4_str_LB226692__.RAST.CDS.1613

17. L-Lactate dehydrogenase (menaquinone) (L_LACD3), EC 1.1.2.3
   L-lactate + Menaquinone 8 -> Menaquinol 8 + Pyruvate  (cytosol)
   Genes: Escherichia_coli_O104_H4_str_LB226692__.RAST.CDS.1613

18. Malic Enzyme (NADP) (ME2), EC 1.1.1.40
   L-malate + NADP+ -> CO2 + NADPH + Pyruvate  (cytosol)
   Genes: Escherichia_coli_O104_H4_str_LB226692__.RAST.CDS.2937

19. phosphoenolpyruvate carboxylase, reversible (PPCr), EC 4.1.1.31
   H+ + Oxaloacetate + phosphate <-> CO2 + H2O + Phosphoenolpyruvate  (cytosol)
   Genes: Escherichia_coli_O104_H4_str_LB226692__.RAST.CDS.1181

20. Dihydroxyacetone phosphotransferase (DHAPT), EC 2.7.1.121
   glycerone + Phosphoenolpyruvate -> Dihydroxyacetone phosphate + Pyruvate  (cytosol)
   Genes: Escherichia_coli_O104_H4_str_LB226692__.RAST.CDS.4488 or Escherichia_coli_O104_H4_str_LB226692__.RAST.CDS.4488 or Escherichia_coli_O104_H4_str_LB226692__.RAST.CDS.4488 or Escherichia_coli_O104_H4_str_LB226692__.RAST.CDS.4487 or Escherichia_coli_O104_H4_str_LB226692__.RAST.CDS.4488 or Escherichia_coli_O104_H4_str_LB226692__.RAST.CDS.4486

21. Methylglyoxal Synthase (MGSA), EC 4.2.3.3
   Dihydroxyacetone phosphate -> methylglyoxal + phosphate  (cytosol)
   Genes: Escherichia_coli_O104_H4_str_LB226692__.RAST.CDS.4895

22. Lactoylglutathione Lyase (LGTHL), EC 4.4.1.5
   Reduced glutathione + methylglyoxal -> (R)-S-lactoylglutathionate(1-)  (cytosol)
   Genes: Escherichia_coli_O104_H4_str_LB226692__.RAST.CDS.3936

23. Hydroxyacylglutathione Hydrolase (GLYOX), EC 3.1.2.6
   H2O + (R)-S-lactoylglutathionate(1-) -> Reduced glutathione + H+ + D-lactate  (cytosol)
   Genes: Escherichia_coli_O104_H4_str_LB226692__.RAST.CDS.438

24. D-Lactate dehydrogenase irreversible (D_LACD), EC 1.1.2.4, 1.1.2.5
   2 Ferricytochrome c + D-lactate -> 2 Ferrocytochrome C + 2 H+ + Pyruvate  (cytosol)
   Genes: Escherichia_coli_O104_H4_str_LB226692__.RAST.CDS.3277 or Escherichia_coli_O104_H4_str_LB226692__.RAST.CDS.4261

25. D-lactate dehydrogenase (LDH_D2), EC 1.1.2.4
   D-lactate + Ubiquinone-8 -> Pyruvate + Ubiquinol-8  (cytosol)
   Genes: Escherichia_coli_O104_H4_str_LB226692__.RAST.CDS.4261 or Escherichia_coli_O104_H4_str_LB226692__.RAST.CDS.3277

Genes: Escherichia_coli_O104_H4_str_LB226692__.RAST.CDS.1550, Escherichia_coli_O104_H4_str_LB226692__.RAST.CDS.1546, Escherichia_coli_O104_H4_str_LB226692__.RAST.CDS.2945, Escherichia_coli_O104_H4_str_LB226692__.RAST.CDS.4442, Escherichia_coli_O104_H4_str_LB226692__.RAST.CDS.3098, Escherichia_coli_O104_H4_str_LB226692__.RAST.CDS.462, Escherichia_coli_O104_H4_str_LB226692__.RAST.CDS.3118, Escherichia_coli_O104_H4_str_LB226692__.RAST.CDS.2151, Escherichia_coli_O104_H4_str_LB226692__.RAST.CDS.4889, Escherichia_coli_O104_H4_str_LB226692__.RAST.CDS.5200, Escherichia_coli_O104_H4_str_LB226692__.RAST.CDS.5199, Escherichia_coli_O104_H4_str_LB226692__.RAST.CDS.774, Escherichia_coli_O104_H4_str_LB226692__.RAST.CDS.775, Escherichia_coli_O104_H4_str_LB226692__.RAST.CDS.813, Escherichia_coli_O104_H4_str_LB226692__.RAST.CDS.1635, Escherichia_coli_O104_H4_str_LB226692__.RAST.CDS.4165, Escherichia_coli_O104_H4_str_LB226692__.RAST.CDS.1269, Escherichia_coli_O104_H4_str_LB226692__.RAST.CDS.295, Escherichia_coli_O104_H4_str_LB226692__.RAST.CDS.4488, Escherichia_coli_O104_H4_str_LB226692__.RAST.CDS.4487, Escherichia_coli_O104_H4_str_LB226692__.RAST.CDS.4486, Escherichia_coli_O104_H4_str_LB226692__.RAST.CDS.3277, Escherichia_coli_O104_H4_str_LB226692__.RAST.CDS.4261, Escherichia_coli_O104_H4_str_LB226692__.RAST.CDS.438, Escherichia_coli_O104_H4_str_LB226692__.RAST.CDS.1636, Escherichia_coli_O104_H4_str_LB226692__.RAST.CDS.4230, Escherichia_coli_O104_H4_str_LB226692__.RAST.CDS.3936, Escherichia_coli_O104_H4_str_LB226692__.RAST.CDS.1613, Escherichia_coli_O104_H4_str_LB226692__.RAST.CDS.2937, Escherichia_coli_O104_H4_str_LB226692__.RAST.CDS.4895, Escherichia_coli_O104_H4_str_LB226692__.RAST.CDS.2152, Escherichia_coli_O104_H4_str_LB226692__.RAST.CDS.5040, Escherichia_coli_O104_H4_str_LB226692__.RAST.CDS.1186, Escherichia_coli_O104_H4_str_LB226692__.RAST.CDS.4958, Escherichia_coli_O104_H4_str_LB226692__.RAST.CDS.4959, Escherichia_coli_O104_H4_str_LB226692__.RAST.CDS.5039, Escherichia_coli_O104_H4_str_LB226692__.RAST.CDS.1185, Escherichia_coli_O104_H4_str_LB226692__.RAST.CDS.4265, Escherichia_coli_O104_H4_str_LB226692__.RAST.CDS.4991, Escherichia_coli_O104_H4_str_LB226692__.RAST.CDS.1181, Escherichia_coli_O104_H4_str_LB226692__.RAST.CDS.3117